A KEGG organism pathway
Organism: Chitinophaga sp. MD30 (Prokaryotes > Bacteria > Bacteroidota > Chitinophaga) (part 7 of 7)
Derived from the reference map by orthology, which does not show that the pathway is active here.

[Further reactions]
  Lactose <=> alpha-D-Glucose + D-Galactose. Lactose + H2O <=> alpha-D-Glucose + D-Galactose (R01678, EC 3.2.1.23). Catalysed by beta-galactosidase: CK934_09180, CK934_15365, CK934_22815.
  Raffinose <=> Sucrose. Raffinose + H2O <=> D-Galactose + Sucrose (R01103, EC 3.2.1.22). Catalysed by alpha-galactosidase: CK934_08885, CK934_09190, CK934_20885, CK934_20950.
  Melibiose <=> D-Glucose. Melibiose + H2O <=> D-Galactose + D-Glucose (R01101, EC 3.2.1.22). Catalysed by alpha-galactosidase: CK934_08885, CK934_09190, CK934_20885, CK934_20950.
  D-Gal alpha 1->6D-Gal alpha 1->6D-Glucose <=> D-Galactose. D-Gal alpha 1->6D-Gal alpha 1->6D-Glucose + H2O <=> D-Galactose + Melibiose (R05549, EC 3.2.1.22). Catalysed by alpha-galactosidase: CK934_08885, CK934_09190, CK934_20885, CK934_20950.
  Raffinose <=> Stachyose. Stachyose + H2O <=> Raffinose + D-Galactose (R03634, EC 3.2.1.22). Catalysed by alpha-galactosidase: CK934_08885, CK934_09190, CK934_20885, CK934_20950.
  sn-Glycerol 3-phosphate <=> Glycerone phosphate. sn-Glycerol 3-phosphate + NAD+ <=> Glycerone phosphate + NADH + H+ (R00842, EC 1.1.1.94). Catalysed by glycerol-3-phosphate dehydrogenase (NAD(P)+): CK934_06120.
  sn-Glycerol 3-phosphate <=> Glycerone phosphate. sn-Glycerol 3-phosphate + NADP+ <=> Glycerone phosphate + NADPH + H+ (R00844, EC 1.1.1.94). Catalysed by glycerol-3-phosphate dehydrogenase (NAD(P)+): CK934_06120.
  sn-Glycerol 3-phosphate <=> Glycerol. ATP + Glycerol <=> ADP + sn-Glycerol 3-phosphate (R00847, EC 2.7.1.30). Catalysed by glycerol kinase: glpK (CK934_09975), glpK (CK934_10550).
  sn-Glycerol 3-phosphate <=> Glycerone phosphate. sn-Glycerol 3-phosphate + FAD <=> Glycerone phosphate + FADH2 (R00848, EC 1.1.5.3). Catalysed by glycerol-3-phosphate dehydrogenase: CK934_09980.
  sn-Glycerol 3-phosphate <=> 1-Acyl-sn-glycerol 3-phosphate. Acyl phosphate + sn-Glycerol 3-phosphate <=> 1-Acyl-sn-glycerol 3-phosphate + Orthophosphate (R12241, EC 2.3.1.275). Catalysed by acyl phosphate:glycerol-3-phosphate acyltransferase: plsY (CK934_26845).
  1,2-Diacyl-sn-glycerol <=> Phosphatidate. ATP + 1,2-Diacyl-sn-glycerol <=> ADP + Phosphatidate (R02240, EC 2.7.1.107). Catalysed by diacylglycerol kinase (ATP): CK934_03050.
  N-Acetyl-D-glucosamine 6-phosphate <=> D-Glucosamine 6-phosphate. N-Acetyl-D-glucosamine 6-phosphate + H2O <=> D-Glucosamine 6-phosphate + Acetate (R02059, EC 3.5.1.25). Catalysed by N-acetylglucosamine-6-phosphate deacetylase: nagA (CK934_06375), nagA (CK934_25555).
  N-Acetyl-D-glucosamine 6-phosphate <=> N-Acetylmuramic acid 6-phosphate. (R)-Lactate + N-Acetyl-D-glucosamine 6-phosphate <=> N-Acetylmuramic acid 6-phosphate + H2O (R08555, EC 4.2.1.126). Catalysed by N-acetylmuramic acid 6-phosphate etherase: murQ (CK934_26990).
  Phytic acid <=> D-myo-Inositol 1,2,4,5,6-pentakisphosphate. Phytic acid + H2O <=> D-myo-Inositol 1,2,4,5,6-pentakisphosphate + Orthophosphate (R03371, EC 3.1.3.8). Catalysed by 3-phytase: CK934_19490.
  Lactosylceramide <=> Globotriaosylceramide. H2O + Globotriaosylceramide <=> D-Galactose + Lactosylceramide (R05961, EC 3.2.1.22). Catalysed by alpha-galactosidase: CK934_08885, CK934_09190, CK934_20885, CK934_20950.
  Globotriaosylceramide <=> Globoside. H2O + Globoside <=> N-Acetyl-D-galactosamine + Globotriaosylceramide (R05963, EC 3.2.1.52). Catalysed by hexosaminidase: CK934_11370, CK934_18325, CK934_27200.
  GM3 <=> GM2. GM2 + H2O <=> GM3 + N-Acetyl-D-galactosamine (R06004, EC 3.2.1.52). Catalysed by hexosaminidase: CK934_11370, CK934_18325, CK934_27200.
  5-Dehydro-4-deoxy-D-glucuronate <=> (4S)-4,6-Dihydroxy-2,5-dioxohexanoate (R04383, EC 5.3.1.17). Catalysed by 4-deoxy-L-threo-5-hexosulose-uronate ketol-isomerase: CK934_28200.
  4-Deoxy-L-threo-hex-4-enopyranuronate <=> 5-Dehydro-4-deoxy-D-glucuronate (R13196, EC 4.2.99.25). Catalysed by unsaturated pyranuronate lyase: CK934_15195.
  Cardiolipin <=> Phosphatidylglycerol. 2 Phosphatidylglycerol <=> Cardiolipin + Glycerol (R07390, EC 2.7.8.-). Catalysed by cardiolipin synthase A/B: cls (CK934_04865).
  D-Glucose 6-phosphate <=> D-Glucose. ATP + D-Glucose <=> ADP + D-Glucose 6-phosphate (R00299, EC 2.7.1.2). Catalysed by glucokinase: glk; glucokinase: CK934_27115.
  D-Glucose 6-phosphate <=> D-Fructose 6-phosphate (R00771, EC 5.3.1.9). Catalysed by glucose-6-phosphate isomerase: CK934_18430.
  Lactosylceramide <=> Glucosylceramide. Lactosylceramide + H2O <=> Glucosylceramide + D-Galactose (R03355, EC 3.2.1.23). Catalysed by beta-galactosidase: CK934_09180, CK934_15365, CK934_22815.
  Lactosylceramide sulfate <=> Gangliotriaosylceramide-II3 sulfate. Gangliotriaosylceramide-II3 sulfate + H2O <=> Lactosylceramide sulfate + N-Acetyl-D-galactosamine (R12963, EC 3.2.1.52). Catalysed by hexosaminidase: CK934_11370, CK934_18325, CK934_27200.
  Glutathione <=> Cys-Gly. Glutathione + H2O <=> Cys-Gly + L-Glutamate (R00494, EC 3.4.19.13). Catalysed by gamma-glutamyltranspeptidase / glutathione hydrolase: ggt (CK934_14235), CK934_17655.
  Cys-Gly <=> Glycine + L-Cysteine. Cys-Gly + H2O <=> L-Cysteine + Glycine (R00899, EC 3.4.11.2). Catalysed by aminopeptidase N: CK934_08275.
  Glutathione <=> (5-L-Glutamyl)-L-amino acid. Glutathione + L-Amino acid <=> Cys-Gly + (5-L-Glutamyl)-L-amino acid (R01262, EC 2.3.2.2). Catalysed by gamma-glutamyltranspeptidase / glutathione hydrolase: ggt, CK934_17655.
  R-S-Glutathione <=> R-S-Cysteinylglycine. R-S-Glutathione + H2O <=> R-S-Cysteinylglycine + L-Glutamate (R03916, EC 2.3.2.2). Catalysed by gamma-glutamyltranspeptidase / glutathione hydrolase: ggt, CK934_17655.
  R-S-Cysteinylglycine <=> S-Substituted L-cysteine. R-S-Cysteinylglycine + H2O <=> S-Substituted L-cysteine + Glycine (R04951, EC 3.4.11.2). Catalysed by aminopeptidase N: CK934_08275.
  Glutathione disulfide <=> Glutathione. Hydrogen peroxide + 2 Glutathione <=> Glutathione disulfide + 2 H2O (R00274, EC 1.11.1.9). Catalysed by glutathione peroxidase: CK934_05610.
  L-Fucono-1,5-lactone <=> L-Fuconate. L-Fucono-1,5-lactone + H2O <=> L-Fuconate (R10689, EC 3.1.1.120). Catalysed by L-fucono-1,5-lactonase: CK934_11970.
  Nitroalkane <=> Nitrite. Ethylnitronate + Oxygen + Reduced FMN <=> Acetaldehyde + Nitrite + FMN + H2O (R00025, EC 1.13.12.16). Catalysed by nitronate monooxygenase: CK934_19225.
  Peptide <=> L-Proline. Peptide + H2O <=> L-Proline + Peptide (R00135, EC 3.4.11.5). Catalysed by proline iminopeptidase: CK934_17395, CK934_17565.
  4-Hydroxy-2-oxoglutarate <=> Glyoxylate. 4-Hydroxy-2-oxoglutarate <=> Pyruvate + Glyoxylate (R00470, EC 4.1.3.42). Catalysed by 2-dehydro-3-deoxyphosphogluconate aldolase / (4S)-4-hydroxy-2-oxoglutarate aldolase: CK934_28215.
  L-Asparagine <=> L-Aspartate. L-Asparagine + H2O <=> L-Aspartate + Ammonia (R00485, EC 3.5.1.1). Catalysed by L-asparaginase: CK934_02375; L-asparaginase / beta-aspartyl-peptidase: CK934_14160.
  L-Asparagine <=> L-Aspartate. ATP + L-Aspartate + L-Glutamine + H2O <=> AMP + Diphosphate + L-Asparagine + L-Glutamate (R00578, EC 6.3.5.4). Catalysed by asparagine synthase (glutamine-hydrolysing): asnB (CK934_20360), asnB (CK934_21165), asnB (CK934_23330).
  ITP <=> IDP. ATP + IDP <=> ADP + ITP (R00722, EC 2.7.4.6). Catalysed by nucleoside-diphosphate kinase: CK934_18610.
  Ethanol <=> Acetaldehyde. Ethanol + NADP+ <=> Acetaldehyde + NADPH + H+ (R00746, EC 1.1.1.2). Catalysed by alcohol dehydrogenase (NADP+): CK934_20480.
  Ethanol <=> Acetaldehyde. Ethanol + NAD+ <=> Acetaldehyde + NADH + H+ (R00754, EC 1.1.1.1). Catalysed by S-(hydroxymethyl)glutathione dehydrogenase / alcohol dehydrogenase: CK934_24115.
  Dolichyl phosphate D-mannose <=> GDP-mannose + Dolichyl phosphate. GDP-mannose + Dolichyl phosphate <=> GDP + Dolichyl phosphate D-mannose (R01009, EC 2.4.1.83). Catalysed by dolichol-phosphate mannosyltransferase: CK934_12950.
  ADP-ribose <=> D-Ribose 5-phosphate. ADP-ribose + H2O <=> AMP + D-Ribose 5-phosphate (R01054, EC 3.6.1.13, 3.6.1.-). Catalysed by ADP-ribose diphosphatase: CK934_22690.
  Histamine <=> L-Histidine. L-Histidine <=> Histamine + CO2 (R01167, EC 4.1.1.22). Catalysed by histidine decarboxylase: CK934_17480.
  O-Acetyl-L-homoserine <=> L-Homocysteine. O-Acetyl-L-homoserine + Hydrogen sulfide <=> L-Homocysteine + Acetate (R01287, EC 2.5.1.49). Catalysed by O-acetylhomoserine (thiol)-lyase: CK934_14420.
  2-Oxosuccinamate <=> Oxaloacetate. 2-Oxosuccinamate + H2O <=> Oxaloacetate + Ammonia (R00348, EC 3.5.1.3). Catalysed by omega-amidase: CK934_06365.
  Acyl-[acyl-carrier protein] <=> trans-2,3-Dehydroacyl-[acyl-carrier protein]. Acyl-[acyl-carrier protein] + NADP+ <=> trans-2,3-Dehydroacyl-[acyl-carrier protein] + NADPH + H+ (R01404, EC 1.3.1.10). Catalysed by enoyl-[acyl-carrier protein] reductase I: CK934_28510.
  D-Xylose <=> D-Xylulose (R01432, EC 5.3.1.5). Catalysed by xylose isomerase: xylA.
  Cob(I)alamin <=> Cobamide coenzyme. ATP + Cob(I)alamin <=> Triphosphate + Cobamide coenzyme (R01492, EC 2.5.1.17). Catalysed by cob(I)alamin adenosyltransferase: CK934_28495.
  Deoxycytidine <=> dCMP. dCMP + H2O <=> Deoxycytidine + Orthophosphate (R01664, EC 3.1.3.5). Catalysed by 5'-nucleotidase: CK934_02435; 5'/3'-nucleotidase: CK934_00310.
  Deoxycytidine <=> dCMP. ATP + Deoxycytidine <=> ADP + dCMP (R01666, EC 2.7.1.74). Catalysed by deoxyadenosine/deoxycytidine kinase: CK934_28470.
  Pyridoxal <=> Pyridoxine. Pyridoxine + NADP+ <=> Pyridoxal + NADPH + H+ (R01708, EC 1.1.1.65). Catalysed by pyridoxine 4-dehydrogenase: CK934_15015.
  Pyridoxal <=> Pyridoxamine. Pyridoxamine + H2O + Oxygen <=> Pyridoxal + Ammonia + Hydrogen peroxide (R01710, EC 1.4.3.5). Catalysed by pyridoxamine 5'-phosphate oxidase: pdxH.
  Pyridoxal <=> Pyridoxine. Pyridoxine + Oxygen <=> Pyridoxal + Hydrogen peroxide (R01711, EC 1.4.3.5). Catalysed by pyridoxamine 5'-phosphate oxidase: pdxH.
  (R)-S-Lactoylglutathione <=> (R)-Lactate. (R)-S-Lactoylglutathione + H2O <=> Glutathione + (R)-Lactate (R01736, EC 3.1.2.6). Catalysed by hydroxyacylglutathione hydrolase: CK934_03035, CK934_06040.
  O-Acetyl-L-homoserine <=> L-Homoserine. Acetyl-CoA + L-Homoserine <=> CoA + O-Acetyl-L-homoserine (R01776, EC 2.3.1.31). Catalysed by homoserine O-acetyltransferase/O-succinyltransferase: metX.
  O-Acetyl-L-homoserine <=> L-Homocysteine. O-Acetyl-L-homoserine + Thiosulfate + Thioredoxin + H+ <=> L-Homocysteine + Sulfite + Thioredoxin disulfide + Acetate (R02026). Catalysed by O-acetylhomoserine (thiol)-lyase: CK934_14420.
  Imidazole-4-acetaldehyde <=> Imidazole-4-acetate. Imidazole-4-acetaldehyde + NAD+ + H2O <=> Imidazole-4-acetate + NADH + H+ (R04065, EC 1.2.1.3). Catalysed by aldehyde dehydrogenase (NAD+): CK934_01045, CK934_03185.
  Mannitol <=> D-Mannitol 1-phosphate. D-Mannitol 1-phosphate + H2O <=> Mannitol + Orthophosphate (R02167, EC 3.1.3.22). Catalysed by mannitol-1-/sugar-/sorbitol-6-/2-deoxyglucose-6-phosphatase: CK934_27685.
  Nicotinamide-beta-riboside <=> Nicotinamide. Nicotinamide-beta-riboside + Orthophosphate <=> Nicotinamide + alpha-D-Ribose 1-phosphate (R02294, EC 2.4.2.1). Catalysed by purine-nucleoside phosphorylase: CK934_01555, CK934_27475.
  Nicotinamide-beta-riboside <=> Nicotinamide D-ribonucleotide. Nicotinamide D-ribonucleotide + H2O <=> Nicotinamide-beta-riboside + Orthophosphate (R02323, EC 3.1.3.5). Catalysed by 5'-nucleotidase: CK934_02435; 5'/3'-nucleotidase: CK934_00310.
  Nicotinamide D-ribonucleotide <=> NAD+. ATP + Nicotinamide D-ribonucleotide <=> Diphosphate + NAD+ (R00137, EC 2.7.7.1, 2.7.7.18). Catalysed by nicotinate-nucleotide adenylyltransferase: CK934_05060; bifunctional NMN adenylyltransferase/nudix hydrolase: CK934_04195.
  Nicotinamide D-ribonucleotide <=> Nicotinamide. Nicotinamide D-ribonucleotide + Diphosphate <=> Nicotinamide + 5-Phospho-alpha-D-ribose 1-diphosphate (R01271, EC 2.4.2.12). Catalysed by nicotinamide phosphoribosyltransferase: CK934_04200.
  Nicotinamide D-ribonucleotide <=> Nicotinate D-ribonucleotide. Nicotinamide D-ribonucleotide + H2O <=> Nicotinate D-ribonucleotide + Ammonia (R02322, EC 3.5.1.42). Catalysed by nicotinamide-nucleotide amidase: CK934_06170.
  L-Rhamnofuranose <=> L-Rhamnono-1,4-lactone. L-Rhamnofuranose + NAD+ <=> L-Rhamnono-1,4-lactone + NADH + H+ (R03942, EC 1.1.1.173). Catalysed by L-rhamnose 1-dehydrogenase: CK934_14605.
  Deoxycytidine <=> Deoxyuridine. Deoxycytidine + H2O <=> Deoxyuridine + Ammonia (R02485, EC 3.5.4.5). Catalysed by cytidine deaminase: CK934_12740.
  Deoxyuridine <=> dUMP. ATP + Deoxyuridine <=> ADP + dUMP (R02099, EC 2.7.1.21). Catalysed by thymidine kinase: CK934_09350.
  Deoxyuridine <=> dUMP. dUMP + H2O <=> Deoxyuridine + Orthophosphate (R02102, EC 3.1.3.5). Catalysed by 5'-nucleotidase: CK934_02435; 5'/3'-nucleotidase: CK934_00310.
  Deoxyuridine <=> Uracil. Deoxyuridine + Orthophosphate <=> Uracil + 2-Deoxy-D-ribose 1-phosphate (R02484, EC 2.4.2.3, 2.4.2.1). Catalysed by uridine phosphorylase: CK934_16550; purine-nucleoside phosphorylase: CK934_01555, CK934_27475.
  (R)-S-Lactoylglutathione <=> Methylglyoxal. (R)-S-Lactoylglutathione <=> Glutathione + Methylglyoxal (R02530, EC 4.4.1.5). Catalysed by lactoylglutathione lyase: CK934_08615.
  beta-D-Fructose 6-phosphate <=> alpha-D-Glucose 6-phosphate. alpha-D-Glucose 6-phosphate <=> beta-D-Fructose 6-phosphate (R02740, EC 5.3.1.9). Catalysed by glucose-6-phosphate isomerase: CK934_18430.
  2-Deoxy-D-ribose 5-phosphate <=> D-Glyceraldehyde 3-phosphate. 2-Deoxy-D-ribose 5-phosphate <=> D-Glyceraldehyde 3-phosphate + Acetaldehyde (R01066, EC 4.1.2.4). Catalysed by deoxyribose-phosphate aldolase: deoC (CK934_01745).
  3-Oxoacyl-[acyl-carrier protein] <=> (3R)-3-Hydroxyacyl-[acyl-carrier protein]. (3R)-3-Hydroxyacyl-[acyl-carrier protein] + NADP+ <=> 3-Oxoacyl-[acyl-carrier protein] + NADPH + H+ (R02767, EC 1.1.1.100). Catalysed by 3-oxoacyl-[acyl-carrier protein] reductase: fabG, CK934_08680, CK934_09615, CK934_11060, CK934_13175, CK934_24205.
  (3R)-3-Hydroxyacyl-[acyl-carrier protein] <=> trans-2,3-Dehydroacyl-[acyl-carrier protein]. (3R)-3-Hydroxyacyl-[acyl-carrier protein] <=> trans-2,3-Dehydroacyl-[acyl-carrier protein] + H2O (R10208, EC 4.2.1.59). Catalysed by 3-hydroxyacyl-[acyl-carrier-protein] dehydratase: CK934_11140; UDP-3-O-[3-hydroxymyristoyl] N-acetylglucosamine deacetylase / 3-hydroxyacyl-[acyl-carrier-protein] dehydratase: CK934_07875.
  UDP-N-acetylmuramoyl-L-alanine <=> UDP-N-acetylmuramoyl-L-alanyl-D-glutamate. ATP + UDP-N-acetylmuramoyl-L-alanine + D-Glutamate <=> ADP + Orthophosphate + UDP-N-acetylmuramoyl-L-alanyl-D-glutamate (R02783, EC 6.3.2.9). Catalysed by UDP-N-acetylmuramoylalanine--D-glutamate ligase: murD (CK934_29070).
  UDP-N-acetylmuramoyl-L-alanyl-gamma-D-glutamyl-L-lysine <=> UDPMurNAc(oyl-L-Ala-D-gamma-Glu-L-Lys-D-Ala-D-Ala). ATP + UDP-N-acetylmuramoyl-L-alanyl-gamma-D-glutamyl-L-lysine + D-Alanyl-D-alanine <=> ADP + Orthophosphate + UDPMurNAc(oyl-L-Ala-D-gamma-Glu-L-Lys-D-Ala-D-Ala) (R04573, EC 6.3.2.10). Catalysed by Alr-MurF fusion protein: CK934_02450; UDP-N-acetylmuramoyl-tripeptide--D-alanyl-D-alanine ligase: CK934_02505.
  UDPMurNAc(oyl-L-Ala-D-gamma-Glu-L-Lys-D-Ala-D-Ala) <=> MurAc(oyl-L-Ala-D-gamma-Glu-L-Lys-D-Ala-D-Ala)-diphospho-undecaprenol. UDPMurNAc(oyl-L-Ala-D-gamma-Glu-L-Lys-D-Ala-D-Ala) + di-trans,poly-cis-Undecaprenyl phosphate <=> UMP + MurAc(oyl-L-Ala-D-gamma-Glu-L-Lys-D-Ala-D-Ala)-diphospho-undecaprenol (R05629, EC 2.7.8.13). Catalysed by phospho-N-acetylmuramoyl-pentapeptide-transferase: CK934_29065.
  MurAc(oyl-L-Ala-D-gamma-Glu-L-Lys-D-Ala-D-Ala)-diphospho-undecaprenol <=> Undecaprenyl-diphospho-N-acetylmuramoyl-(N-acetylglucosamine)-L-alanyl-gamma-D-glutamyl-L-lysyl-D-alanyl-D-alanine. MurAc(oyl-L-Ala-D-gamma-Glu-L-Lys-D-Ala-D-Ala)-diphospho-undecaprenol + UDP-N-acetyl-alpha-D-glucosamine <=> Undecaprenyl-diphospho-N-acetylmuramoyl-(N-acetylglucosamine)-L-alanyl-gamma-D-glutamyl-L-lysyl-D-alanyl-D-alanine + UDP (R05662, EC 2.4.1.227). Catalysed by UDP-N-acetylglucosamine--N-acetylmuramyl-(pentapeptide) pyrophosphoryl-undecaprenol N-acetylglucosamine transferase: murG.
  Pantetheine <=> Pantetheine 4'-phosphate. ATP + Pantetheine <=> ADP + Pantetheine 4'-phosphate (R02971, EC 2.7.1.33). Catalysed by type I pantothenate kinase: CK934_12800.
  UDP-N-acetylmuramoyl-L-alanine <=> UDP-N-acetylmuramate. ATP + UDP-N-acetylmuramate + L-Alanine <=> ADP + Orthophosphate + UDP-N-acetylmuramoyl-L-alanine (R03193, EC 6.3.2.8). Catalysed by UDP-N-acetylmuramate--alanine ligase: CK934_29085.
  4-Trimethylammoniobutanal <=> 4-Trimethylammoniobutanoate. 4-Trimethylammoniobutanal + NAD+ + H2O <=> 4-Trimethylammoniobutanoate + NADH + H+ (R03283, EC 1.2.1.3). Catalysed by aldehyde dehydrogenase (NAD+): CK934_01045, CK934_03185.
  3'-AMP <=> Adenosine. 3'-AMP + H2O <=> Adenosine + Orthophosphate (R01562, EC 3.1.3.6). Catalysed by 5'/3'-nucleotidase: CK934_00310.
  3'-UMP <=> Uridine. 3'-UMP + H2O <=> Uridine + Orthophosphate (R01877, EC 3.1.3.6). Catalysed by 5'/3'-nucleotidase: CK934_00310.
  Carbamate <=> Carbamoyl phosphate. ATP + Carbamate <=> ADP + Carbamoyl phosphate (R01395, EC 6.3.5.5). Catalysed by carbamoyl-phosphate synthase large subunit: CK934_05915; carbamoyl-phosphate synthase small subunit: CK934_10295.
  D-Allose 6-phosphate <=> D-Allulose 6-phosphate (R09030, EC 5.3.1.6). Catalysed by ribose 5-phosphate isomerase B: rpiB.
  L-Selenocysteine <=> L-Alanine + Hydrogen selenide. L-Selenocysteine + Reduced acceptor <=> Hydrogen selenide + L-Alanine + Acceptor (R03599, EC 4.4.1.16). Catalysed by cysteine desulfurase / selenocysteine lyase: CK934_21510.
  Glutaminyl-tRNA <=> L-Glutamine. ATP + L-Glutamine + tRNA(Gln) <=> AMP + Diphosphate + Glutaminyl-tRNA (R03652, EC 6.1.1.18). Catalysed by glutaminyl-tRNA synthetase: CK934_02400.
  Phylloquinone <=> Phylloquinol. Phylloquinone + NADH + H+ <=> Phylloquinol + NAD+ (R03816, EC 1.6.5.2). Catalysed by NAD(P)H dehydrogenase (quinone): CK934_08545, CK934_26100.
  Glutaminyl-tRNA <=> L-Glutamyl-tRNA(Gln). Glutaminyl-tRNA + L-Glutamate + Orthophosphate + ADP <=> L-Glutamyl-tRNA(Gln) + L-Glutamine + ATP + H2O (R03905, EC 6.3.5.7). Catalysed by aspartyl-tRNA(Asn)/glutamyl-tRNA(Gln) amidotransferase subunit C: gatC (CK934_28485).
  3'-CMP <=> Cytidine. 3'-CMP + H2O <=> Cytidine + Orthophosphate (R02370, EC 3.1.3.6). Catalysed by 5'/3'-nucleotidase: CK934_00310.
  3-Hydroxyisovaleryl-CoA <=> 3-Methylcrotonyl-CoA. 3-Hydroxyisovaleryl-CoA <=> 3-Methylcrotonyl-CoA + H2O (R04137, EC 4.2.1.17). Catalysed by enoyl-CoA hydratase: CK934_25405.
  Globoside <=> alpha-D-Galactosyl-(1->4)-beta-D-galactosyl-(1->4)-beta-D-glucosyl-(1<->1)-ceramide. alpha-D-Galactosyl-(1->4)-beta-D-galactosyl-(1->4)-beta-D-glucosyl-(1<->1)-ceramide + N-Acetyl-D-galactosamine <=> Globoside + H2O (R04184, EC 3.2.1.52). Catalysed by hexosaminidase: CK934_11370, CK934_18325, CK934_27200.
  alpha-D-Galactosyl-(1->4)-beta-D-galactosyl-(1->4)-beta-D-glucosyl-(1<->1)-ceramide <=> Lactosylceramide. alpha-D-Galactosyl-(1->4)-beta-D-galactosyl-(1->4)-beta-D-glucosyl-(1<->1)-ceramide + H2O <=> D-Galactose + Lactosylceramide (R03618, EC 3.2.1.22). Catalysed by alpha-galactosidase: CK934_08885, CK934_09190, CK934_20885, CK934_20950.
  (2S,3S)-3-Hydroxy-2-methylbutanoyl-CoA <=> 2-Methylbut-2-enoyl-CoA. (2S,3S)-3-Hydroxy-2-methylbutanoyl-CoA <=> 2-Methylbut-2-enoyl-CoA + H2O (R04204, EC 4.2.1.17). Catalysed by enoyl-CoA hydratase: CK934_25405.
  O-1-Alk-1-enyl-2-acyl-sn-glycero-3-phosphoethanolamine <=> 1-Alkenyl-2-acylglycerol. O-1-Alk-1-enyl-2-acyl-sn-glycero-3-phosphoethanolamine + H2O <=> 1-Alkenyl-2-acylglycerol + Ethanolamine phosphate (R07381, EC 3.1.4.3). Catalysed by phospholipase C: CK934_24720.
  N-Acetyl-D-galactosaminyl-(N-acetylneuraminyl)-D-galactosyl-D-glucosylceramide <=> GM3. N-Acetyl-D-galactosaminyl-(N-acetylneuraminyl)-D-galactosyl-D-glucosylceramide + H2O <=> GM3 + N-Acetyl-D-galactosamine (R04586, EC 3.2.1.52). Catalysed by hexosaminidase: CK934_11370, CK934_18325, CK934_27200.
  5-Hydroxyindoleacetaldehyde <=> 5-Hydroxyindoleacetate. 5-Hydroxyindoleacetaldehyde + NAD+ + H2O <=> 5-Hydroxyindoleacetate + H+ + NADH (R04903, EC 1.2.1.3). Catalysed by aldehyde dehydrogenase (NAD+): CK934_01045, CK934_03185.
  L-Selenocystathionine <=> Selenohomocysteine. L-Selenocystathionine + H2O <=> Selenohomocysteine + Ammonia + Pyruvate (R04941, EC 4.4.1.13). Catalysed by cysteine-S-conjugate beta-lyase: CK934_03400, CK934_11715.
  Selenohomocysteine <=> L-Selenomethionine. Selenohomocysteine + 5-Methyltetrahydropteroyltri-L-glutamate <=> L-Selenomethionine + Tetrahydropteroyltri-L-glutamate (R09365, EC 2.1.1.13, 2.1.1.14). Catalysed by 5-methyltetrahydrofolate--homocysteine methyltransferase: CK934_05700, CK934_05705; 5-methyltetrahydropteroyltriglutamate--homocysteine methyltransferase: CK934_17215.
  L-Selenomethionine <=> Selenomethionyl-tRNA(Met). ATP + L-Selenomethionine + tRNA(Met) <=> AMP + Diphosphate + Selenomethionyl-tRNA(Met) (R04773, EC 6.1.1.10). Catalysed by methionyl-tRNA synthetase: CK934_00335.
  GA2 <=> Lactosylceramide. GA2 + H2O <=> Lactosylceramide + N-Acetyl-D-galactosamine (R03492, EC 3.2.1.52). Catalysed by hexosaminidase: CK934_11370, CK934_18325, CK934_27200.
  Guanosine 3'-phosphate <=> Guanosine. Guanosine 3'-phosphate + H2O <=> Guanosine + Orthophosphate (R02148, EC 3.1.3.6). Catalysed by 5'/3'-nucleotidase: CK934_00310.
  trans-3-Chloroacrylic acid <=> trans-3-Chloroallyl aldehyde. trans-3-Chloroallyl aldehyde + H2O <=> trans-3-Chloroacrylic acid + 2 H+ (R05237, EC 1.2.1.3). Catalysed by aldehyde dehydrogenase (NAD+): CK934_01045, CK934_03185.
  trans-3-Chloroallyl aldehyde <=> trans-3-Chloro-2-propene-1-ol. trans-3-Chloro-2-propene-1-ol + NAD+ <=> trans-3-Chloroallyl aldehyde + NADH + H+ (R05233, EC 1.1.1.1). Catalysed by S-(hydroxymethyl)glutathione dehydrogenase / alcohol dehydrogenase: CK934_24115.
  cis-3-Chloroacrylic acid <=> cis-3-Chloroallyl aldehyde. cis-3-Chloroallyl aldehyde + H2O <=> cis-3-Chloroacrylic acid + 2 H+ (R05238, EC 1.2.1.3). Catalysed by aldehyde dehydrogenase (NAD+): CK934_01045, CK934_03185.
  cis-3-Chloroallyl aldehyde <=> cis-3-Chloro-2-propene-1-ol. cis-3-Chloro-2-propene-1-ol + NAD+ <=> cis-3-Chloroallyl aldehyde + NADH + H+ (R05234, EC 1.1.1.1). Catalysed by S-(hydroxymethyl)glutathione dehydrogenase / alcohol dehydrogenase: CK934_24115.
  Chloroacetic acid <=> Chloroacetaldehyde. Chloroacetaldehyde + NAD+ + H2O <=> Chloroacetic acid + NADH + H+ (R05286, EC 1.2.1.3). Catalysed by aldehyde dehydrogenase (NAD+): CK934_01045, CK934_03185.
  4-Chlorocatechol <=> 5-Chloro-2-hydroxymuconic semialdehyde. 4-Chlorocatechol + Oxygen <=> 5-Chloro-2-hydroxymuconic semialdehyde (R05406, EC 1.13.11.2). Catalysed by catechol 2,3-dioxygenase: CK934_14430.
  L-Allothreonine <=> Glycine. L-Allothreonine <=> Glycine + Acetaldehyde (R06171, EC 4.1.2.48). Catalysed by threonine aldolase: CK934_25115.
  Linamarin <=> Acetone cyanohydrin. Linamarin + H2O <=> Acetone cyanohydrin + beta-D-Glucose (R10040, EC 3.2.1.21). Catalysed by beta-glucosidase: CK934_10845; beta-glucosidase: CK934_10975.
  (2-Amino-1-hydroxyethyl)phosphonate <=> Glycine. (2-Amino-1-hydroxyethyl)phosphonate + Oxygen <=> Glycine + Orthophosphate (R10722, EC 1.13.11.78). Catalysed by 2-amino-1-hydroxyethylphosphonate dioxygenase (glycine-forming): CK934_06805.
  L-Rhamnose <=> L-Rhamnono-1,4-lactone. L-Rhamnose + NADP+ <=> L-Rhamnono-1,4-lactone + NADPH + H+ (R10788, EC 1.1.1.377, 1.1.1.378). Catalysed by L-rhamnose 1-dehydrogenase: CK934_14605.
  L-Allothreonine <=> L-2-Amino-3-oxobutanoic acid. L-Allothreonine + NADP+ <=> L-2-Amino-3-oxobutanoic acid + NADPH + H+ (R10851, EC 1.1.1.381). Catalysed by 3-hydroxy acid dehydrogenase / malonic semialdehyde reductase: CK934_28930.
  (S)-2-Aminobutanoate <=> 2-Oxobutanoate. (S)-2-Aminobutanoate + 2-Oxoglutarate <=> 2-Oxobutanoate + L-Glutamate (R10991, EC 2.6.1.42). Catalysed by branched-chain amino acid aminotransferase: CK934_03950, CK934_10080, CK934_11390, CK934_29000.
  L-Rhamnose <=> L-Rhamnono-1,4-lactone. L-Rhamnose + NAD+ <=> L-Rhamnono-1,4-lactone + NADH + H+ (R10995, EC 1.1.1.378). Catalysed by L-rhamnose 1-dehydrogenase: CK934_14605.
  Acyl-[acyl-carrier protein] <=> Acyl phosphate. Acyl-[acyl-carrier protein] + Orthophosphate <=> Acyl phosphate + Acyl-carrier protein (R12240, EC 2.3.1.274). Catalysed by phosphate acyltransferase: plsX (CK934_25375).
  Daidzin <=> Daidzein. Daidzin + H2O <=> Daidzein + beta-D-Glucose (R13051, EC 3.2.1.21). Catalysed by beta-glucosidase: CK934_10845; beta-glucosidase: CK934_10975.
  beta-L-Fucopyranose <=> L-Fucono-1,5-lactone. beta-L-Fucopyranose + NADP+ <=> L-Fucono-1,5-lactone + NADPH + H+ (R13105, EC 1.1.1.435). Catalysed by L-fucose dehydrogenase: CK934_11975.
  2-Aminoethylphosphonate <=> Phosphonoacetaldehyde. 2-Aminoethylphosphonate + Oxygen + H2O <=> Phosphonoacetaldehyde + Ammonia + Hydrogen peroxide (R13389, EC 1.5.3.27). Catalysed by 2-(methylaminoethyl)phosphonate oxidase: CK934_28725.
  D-Cysteate <=> Pyruvate. D-Cysteate + H2O <=> Pyruvate + HSO3- + Ammonia (R13759). Catalysed by L-cysteate sulfo-lyase: CK934_19610.
  Acyl-[acyl-carrier protein] + Malonyl-[acyl-carrier protein] <=> 3-Oxoacyl-[acyl-carrier protein] + CO2 + Acyl-carrier protein (R02768, EC 2.3.1.179, 2.3.1.41). Catalysed by 3-oxoacyl-[acyl-carrier-protein] synthase I: CK934_11065, CK934_11090, CK934_11115, CK934_14985, CK934_14995, CK934_28275; 3-oxoacyl-[acyl-carrier-protein] synthase II: fabF.

[Other genes on the map]
  CK934_27175: hypothetical protein [K00406]
  CK934_18155: acyl-CoA desaturase [K00507; EC 1.14.19.1]
  CK934_19120: acyl-CoA desaturase [K00507; EC 1.14.19.1]
  atpB (CK934_07660): (GenBank) ATP synthase F0 subunit [K02108]
  atpF (CK934_07670): (GenBank) ATP synthase F0 subunit [K02109]
  atpE (CK934_07665): (GenBank) ATP synthase F0 subunit [K02110]
  CK934_07680: F0F1 ATP synthase subunit alpha [K02111; EC 7.1.2.2, 7.2.2.1]
  CK934_00370: F0F1 ATP synthase subunit beta [K02112; EC 7.1.2.2, 7.2.2.1]
  atpH (CK934_07675): (GenBank) ATP synthase F1 subunit delta [K02113]
  atpC (CK934_00365): (GenBank) ATP synthase F1 subunit epsilon [K02114]
  atpG (CK934_01565): (GenBank) ATP synthase F1 subunit gamma [K02115]
  CK934_03595: cytochrome c oxidase subunit I [K02274; EC 7.1.1.9]
  CK934_03600: cytochrome [K02275; EC 7.1.1.9]
  CK934_03580: cytochrome oxidase subunit III [K02276; EC 7.1.1.9]
  CK934_03585: cytochrome oxidase subunit III [K02276; EC 7.1.1.9]
  CK934_25565: glucosamine-6-phosphate deaminase [K02564; EC 3.5.99.6]
  nagB (CK934_27220): (GenBank) glucosamine-6-phosphate deaminase [K02564; EC 3.5.99.6]
  CK934_29055: peptidoglycan glycosyltransferase [K03587; EC 3.4.16.4]
  CK934_04690: monofunctional biosynthetic peptidoglycan transglycosylase [K03814; EC 2.4.99.28]
  CK934_10540: FAD-dependent oxidoreductase [K03885; EC 1.6.5.9]
  CK934_27570: peptidoglycan glycosyltransferase [K05366; EC 2.4.99.28, 3.4.16.4]
  pbpC (CK934_01995): (GenBank) penicillin-binding protein 1C [K05367; EC 2.4.99.28]
  mrdA (CK934_02110): (GenBank) penicillin-binding protein 2 [K05515; EC 3.4.16.4]
  mrdA (CK934_02120): (GenBank) penicillin-binding protein 2 [K05515; EC 3.4.16.4]
  CK934_05195: D-alanyl-D-alanine carboxypeptidase [K07259; EC 3.4.16.4, 3.4.21.-]
  dacB (CK934_12860): (GenBank) D-alanyl-D-alanine carboxypeptidase/D-alanyl-D-alanine-endopeptidase [K07259; EC 3.4.16.4, 3.4.21.-]
  CK934_01715: cytochrome [K08738]
  CK934_15320: hypothetical protein [K08906]
  CK934_27165: cytochrome [K15862; EC 7.1.1.9]
  CK934_15780: taurine catabolism dioxygenase TauD [K20157; EC 1.14.11.40]
  CK934_11965: L-fucose mutarotase [K29028; EC 5.1.3.29]

This pathway is Metabolic pathways - Chitinophaga sp. MD30.
KEGG pathway chim01100

[Modules complete in this genome]
  Lysine biosynthesis, DAP aminotransferase pathway, aspartate => lysine (M00527)
  Valine/isoleucine biosynthesis, pyruvate => valine / 2-oxobutanoate => isoleucine (M00019)
  Tryptophan biosynthesis, chorismate => tryptophan (M00023)
  Tetrahydrofolate biosynthesis, GTP => THF (M00126)
  C10-C20 isoprenoid biosynthesis, bacteria (M00364)
  Histidine biosynthesis, PRPP => histidine (M00026)
  Guanine ribonucleotide biosynthesis, IMP => GDP,GTP (M00050)
  Pyrimidine ribonucleotide biosynthesis, UMP => UDP/UTP,CDP/CTP (M00052)
  Deoxyribonucleotide biosynthesis, ADP/GDP/CDP/UDP => dATP/dGTP/dCTP/dUTP (M00053)
  beta-Oxidation, acyl-CoA synthesis (M00086)
  CMP-KDO biosynthesis, ribulose-5P => CMP-KDO (M00063)
  Histidine degradation, histidine => N-formiminoglutamate => glutamate (M00045)
  Citrate cycle, first carbon oxidation, oxaloacetate => 2-oxoglutarate (M00010)
  Citrate cycle, second carbon oxidation, 2-oxoglutarate => oxaloacetate (M00011)
  Glyoxylate cycle (M00012)
  Glycolysis, core module involving three-carbon compounds (M00002)
  Gluconeogenesis, oxaloacetate => fructose-6P (M00003)
  Pentose phosphate pathway (Pentose phosphate cycle) (M00004)
  PRPP biosynthesis, ribose-5P => PRPP (M00005)
  Pentose phosphate pathway, oxidative phase, glucose-6P => ribulose-5P (M00006)
  Glycolysis (Embden-Meyerhof pathway), glucose => pyruvate (M00001)
  NAD biosynthesis, aspartate => quinolinate => NAD (M00115)
  Pantothenate biosynthesis, valine/L-aspartate => pantothenate (M00119)
  Pentose phosphate pathway, non-oxidative phase, fructose-6P => ribose-5P (M00007)
  Citrate cycle (TCA cycle, Krebs cycle) (M00009)
  Proline biosynthesis, glutamate => proline (M00015)
  Threonine biosynthesis, aspartate => homoserine => threonine (M00018)
  Coenzyme A biosynthesis, pantothenate => CoA (M00120)
  Heme biosynthesis, plants and bacteria, glutamate => heme (M00121)
  Biotin biosynthesis, pimeloyl-ACP/CoA => biotin (M00123)
  C5 isoprenoid biosynthesis, non-mevalonate pathway (M00096)
  Isoleucine biosynthesis, pyruvate => 2-oxobutanoate (M00535)
  Cytochrome c oxidase, prokaryotes (M00155)
  Glycine cleavage system (M00621)
  Isoleucine biosynthesis, threonine => 2-oxobutanoate => isoleucine (M00570)
  Galacturonate degradation, bacteria, galacturonate => pyruvate + glyceraldehyde-3P (M00631)
  F-type ATPase, prokaryotes and chloroplasts (M00157)
  Leucine biosynthesis, 2-oxoisovalerate => 2-oxoisocaproate (M00432)
  Fatty acid biosynthesis, initiation (M00082)
  Fatty acid biosynthesis, elongation (M00083)
  CAM (Crassulacean acid metabolism), dark (M00168)
  Pyruvate oxidation, pyruvate => acetyl-CoA (M00307)
  Phosphatidylethanolamine (PE) biosynthesis, PA => PS => PE (M00093)
  dTDP-L-Rha biosynthesis, Glc-1P => dTDP-L-Rha (M00793)
  Lipoic acid biosynthesis, plants and bacteria, octanoyl-ACP => dihydrolipoyl-E2/H (M00881)
  Proline degradation, proline => glutamate (M00970)
  Proline metabolism (M00972)
  Menaquinone biosynthesis, futalosine pathway (M00930)
  GDP-L-Fuc biosynthesis, GDP-Man => GDP-L-Fuc (M01016)
  GDP-DDmanHep biosynthesis, sedoheptulose-7P => GDP-DDmanHep (M01028)
  UDP-GalNAcA biosynthesis, UDP-GlcNAc => UDP-GalNAcA (M01036)
  Zeaxanthin biosynthesis, lycopene => beta-carotene => zeaxanthin (M01045)
  GDP-Man biosynthesis, Fru-6P => GDP-Man (M01000)
